Reactions with no subsystem in Saccharomyces cerevisiae S288C (part 85 of 132)
Subsystem of modelSCE_PH20 (edkerk/pcSecYeastSpecies), a genome-scale metabolic model of Saccharomyces cerevisiae S288C. It holds 21264 reactions and 874 genes.

reaction | equation | compartment | EC | gene rule | PMID
YMR271C_degradation_misfolding_c: YMR271C Misfolding | YMR271C_misfolding -> YMR271C_subunit | cytoplasm | - | - | -
r_YMR271C_subunit_degradation | 295 H2O + 295 ATP + YMR271C_subunit -> 295 H+ + 295 phosphate + 15 L-glutamate + 4 L-methionine + 21 L-alanine + 11 L-glutamine + 295 ADP + 7 L-aspartate + 18 L-glycine + 10 L-arginine + 9 L-asparagine + 19 L-serine + 3 L-cysteine + 2 L-histidine + 20 L-isoleucine + 6 L-proline + 11 L-threonine + 8 L-tyrosine + 20 L-leucine + 15 L-lysine + 12 L-phenylalanine + 17 L-valine | cytoplasm | - | - | -
YMR272C_Post_translation_PSTA_sec_RAC_complex | YMR272C_peptide -> YMR272C_translocate_1 | cytoplasm | - | - | -
YMR272C_Post_translation_PSTA_sec_Ssa1_Ydj1_Snl1_complex | H2O + ATP + YMR272C_translocate_1 -> H+ + phosphate + ADP + YMR272C_translocate_2 | cytoplasm | - | - | -
YMR272C_Post_translation_PSTA_sec_SEC61SEC63C_complex | YMR272C_translocate_2 -> YMR272C_translocate_3 | cytoplasm | - | - | -
YMR278W_folding_c: YMR278W folding into c | YMR278W_peptide -> YMR278W_folding | cytoplasm | - | - | -
YMR278W_misfold_c: YMR278W Misfolding | YMR278W_folding -> YMR278W_misfolding | cytoplasm | - | - | -
YMR278W_degradation_misfolding_c: YMR278W Misfolding | YMR278W_misfolding -> YMR278W_subunit | cytoplasm | - | - | -
r_YMR278W_subunit_degradation | 808 H2O + 808 ATP + YMR278W_subunit -> 808 H+ + 808 phosphate + 43 L-glutamate + 18 L-methionine + 38 L-alanine + 22 L-glutamine + 808 ADP + 38 L-aspartate + 36 L-glycine + 21 L-arginine + 32 L-asparagine + 35 L-serine + 6 L-cysteine + 19 L-histidine + 35 L-isoleucine + 35 L-proline + 30 L-threonine + 10 L-tryptophan + 28 L-tyrosine + 50 L-leucine + 47 L-lysine + 35 L-phenylalanine + 45 L-valine | cytoplasm | - | - | -
YMR281W_co_translation_TC_sec_SRPC_complex: YMR281W signal peptide recognition | YMR281W_peptide -> YMR281W_translocate_1 | cytoplasm | - | - | -
YMR281W_co_translation_TC_sec_SRC_complex: YMR281W signal peptide recognition | YMR281W_translocate_1 -> YMR281W_translocate_2 | cytoplasm | - | - | -
YMR281W_co_translation_TC_sec_SEC61C_complex: Biding of YMR281W-SRPC-SRC to the translocator SEC61C SRCPC and SRC dissociation | 2 H2O + 2 GTP + YMR281W_translocate_2 -> H+ + 2 phosphate + 2 GDP + YMR281W_translocate_3 | cytoplasm | - | - | -
YMR281W_co_translation_TC_sec_SSH1C_complex: Biding of YMR281W-SRPC-SRC to the translocator SEC61C alternative SRCPC and SRC dissociation | 2 H2O + 2 GTP + YMR281W_translocate_2 -> H+ + 2 phosphate + 2 GDP + YMR281W_translocate_3 | cytoplasm | - | - | -
YMR289W_folding_c: YMR289W folding into c | YMR289W_peptide -> YMR289W_folding | cytoplasm | - | - | -
YMR289W_misfold_c: YMR289W Misfolding | YMR289W_folding -> YMR289W_misfolding | cytoplasm | - | - | -
YMR289W_degradation_misfolding_c: YMR289W Misfolding | YMR289W_misfolding -> YMR289W_subunit | cytoplasm | - | - | -
r_YMR289W_subunit_degradation | 486 H2O + 486 ATP + YMR289W_subunit -> 486 H+ + 486 phosphate + 26 L-glutamate + 14 L-methionine + 14 L-alanine + 13 L-glutamine + 486 ADP + 24 L-aspartate + 22 L-glycine + 22 L-arginine + 21 L-asparagine + 29 L-serine + 8 L-cysteine + 5 L-histidine + 28 L-isoleucine + 12 L-proline + 23 L-threonine + 3 L-tryptophan + 15 L-tyrosine + 37 L-leucine + 22 L-lysine + 14 L-phenylalanine + 23 L-valine | cytoplasm | - | - | -
YMR296C_Post_translation_PSTA_sec_RAC_complex | YMR296C_peptide -> YMR296C_translocate_1 | cytoplasm | - | - | -
YMR296C_Post_translation_PSTA_sec_Ssa1_Ydj1_Snl1_complex | H2O + ATP + YMR296C_translocate_1 -> H+ + phosphate + ADP + YMR296C_translocate_2 | cytoplasm | - | - | -
YMR296C_Post_translation_PSTA_sec_SEC61SEC63C_complex | YMR296C_translocate_2 -> YMR296C_translocate_3 | cytoplasm | - | - | -
YMR298W_co_translation_TC_sec_SRPC_complex: YMR298W signal peptide recognition | YMR298W_peptide -> YMR298W_translocate_1 | cytoplasm | - | - | -
YMR298W_co_translation_TC_sec_SRC_complex: YMR298W signal peptide recognition | YMR298W_translocate_1 -> YMR298W_translocate_2 | cytoplasm | - | - | -
YMR298W_co_translation_TC_sec_SEC61C_complex: Biding of YMR298W-SRPC-SRC to the translocator SEC61C SRCPC and SRC dissociation | 2 H2O + 2 GTP + YMR298W_translocate_2 -> H+ + 2 phosphate + 2 GDP + YMR298W_translocate_3 | cytoplasm | - | - | -
YMR298W_co_translation_TC_sec_SSH1C_complex: Biding of YMR298W-SRPC-SRC to the translocator SEC61C alternative SRCPC and SRC dissociation | 2 H2O + 2 GTP + YMR298W_translocate_2 -> H+ + 2 phosphate + 2 GDP + YMR298W_translocate_3 | cytoplasm | - | - | -
YMR300C_folding_c: YMR300C folding into c | YMR300C_peptide -> YMR300C_folding | cytoplasm | - | - | -
YMR300C_misfold_c: YMR300C Misfolding | YMR300C_folding -> YMR300C_misfolding | cytoplasm | - | - | -
YMR300C_degradation_misfolding_c: YMR300C Misfolding | YMR300C_misfolding -> YMR300C_subunit | cytoplasm | - | - | -
r_YMR300C_subunit_degradation | 663 H2O + 663 ATP + YMR300C_subunit -> 663 H+ + 663 phosphate + 36 L-glutamate + 11 L-methionine + 39 L-alanine + 12 L-glutamine + 663 ADP + 31 L-aspartate + 41 L-glycine + 31 L-arginine + 31 L-asparagine + 28 L-serine + 14 L-cysteine + 10 L-histidine + 32 L-isoleucine + 21 L-proline + 23 L-threonine + 25 L-tyrosine + 38 L-leucine + 29 L-lysine + 20 L-phenylalanine + 39 L-valine | cytoplasm | - | - | -
YMR303C_folding_c: YMR303C folding into c | YMR303C_peptide -> YMR303C_folding | cytoplasm | - | - | -
YMR303C_misfold_c: YMR303C Misfolding | YMR303C_folding -> YMR303C_misfolding | cytoplasm | - | - | -
YMR303C_degradation_misfolding_c: YMR303C Misfolding | YMR303C_misfolding -> YMR303C_subunit | cytoplasm | - | - | -
r_YMR303C_subunit_degradation | 452 H2O + 452 ATP + YMR303C_subunit -> 452 H+ + 452 phosphate + 21 L-glutamate + 6 L-methionine + 37 L-alanine + 6 L-glutamine + 452 ADP + 15 L-aspartate + 42 L-glycine + 8 L-arginine + 13 L-asparagine + 24 L-serine + 8 L-cysteine + 11 L-histidine + 22 L-isoleucine + 15 L-proline + 14 L-threonine + 5 L-tryptophan + 13 L-tyrosine + 25 L-leucine + 24 L-lysine + 8 L-phenylalanine + 32 L-valine | cytoplasm | - | - | -
YMR306W_Post_translation_PSTA_sec_RAC_complex | YMR306W_peptide -> YMR306W_translocate_1 | cytoplasm | - | - | -
YMR306W_Post_translation_PSTA_sec_Ssa1_Ydj1_Snl1_complex | H2O + ATP + YMR306W_translocate_1 -> H+ + phosphate + ADP + YMR306W_translocate_2 | cytoplasm | - | - | -
YMR306W_Post_translation_PSTA_sec_SEC61SEC63C_complex | YMR306W_translocate_2 -> YMR306W_translocate_3 | cytoplasm | - | - | -
YMR306W_ERNG_NG_sec_OSTC_complex: YMR306W_ERNG_NG_OSTC_complex ER N-glycosylation | 8 Glucose(3)Mannose(9)GlucoseNAc(2)-PP-dolichol + YMR306W -> 8 dolichyl phosphate + YMR306W_G3M9 | endoplasmic reticulum | - | - | -
YMR306W_ERNG_FLI_NG_sec_Cwh41p_complex: YMR306W_ERNG_FLI_NG_Cwh41p_complex ER Glycan trimming I | 8 H2O + YMR306W_G3M9 -> 8 D-glucose + YMR306W_G2M9 | endoplasmic reticulum | - | - | -
YMR306W_ERNG_FLII_NG_sec_Rot2p_complex: YMR306W_ERNG_FLII_NG_Rot2p_complex ER Glycan trimming II | 8 H2O + YMR306W_G2M9 -> 8 D-glucose + YMR306W_G1M9 | endoplasmic reticulum | - | - | -
YMR306W_ERNG_FLIII_NG_sec_Rot2p_complex: YMR306W_ERNG_FLIII_NG_Rot2p_complex ER Glycan trimming III | 8 H2O + YMR306W_G1M9 -> 8 D-glucose + YMR306W_M9 | endoplasmic reticulum | - | - | -
YMR306W_ERNG_FLIV_NG_sec_Mns1p_complex: YMR306W_ERNG_FLIV_NG_Mns1p_complex ER demanosylation I | 8 H2O + YMR306W_M9 -> 8 D-mannose + YMR306W_M8 | endoplasmic reticulum | - | - | -
YMR306W_COPII_TransM_ERGL1B_sec_Sec12p_Sar1p_Sec23p_Sec24p_Bet1p_Bos1p_complex: YMR306W_M8_COPII_TransM_ERGL1B_sec_Sec12p_Sar1p_Sec23p_Sec24p_Bet1p_Bos1p_complex Pre budding complex forming for soluble proteins | H2O + GTP + YMR306W_M8 -> H+ + phosphate + GDP + YMR306W_M8_COP_coated | endoplasmic reticulum | - | - | -
YMR306W_misfold_ERAD_sec_Kar2p_complex: YMR306W M9 ERAD misfold sec Kar2p complex | 45 H2O + 45 ATP + YMR306W_M9 -> 45 H+ + 45 phosphate + 45 ADP + YMR306W_M9_misf | endoplasmic reticulum | - | - | -
YMR306W_ERAD2B: YMR306W M9 ERAD2B | YMR306W_M9_misf -> YMR306W_M9_misf_G1 | endoplasmic reticulum | - | - | -
YMR306W_ERAD3A_sec_Mns1p_complex: YMR306W_M9_ER demanosylation_s_ERAD3A_sec_Mns1p_complex | 8 H2O + YMR306W_M9_misf_G1 -> 8 D-mannose + YMR306W_M9_misf_G2 | endoplasmic reticulum | - | - | -
YMR306W_ERAD4A_sec_Mnl1p_Pdi1p_complex: YMR306W_M9_ERNG_FL_NG_Htm1p_Pdi1P complex ER demanosylation | 8 H2O + YMR306W_M9_misf_G2 -> 8 D-mannose + YMR306W_M9_misf_G3 | endoplasmic reticulum | - | - | -
YMR306W_ERAD5B: YMR306W M9 GPImisfoldII | YMR306W_M9_misf_G3 -> YMR306W_M9_misf_G4 | endoplasmic reticulum | - | - | -
YMR306W_ERADL_sec_Cue1p_Ubc6p_Ubc7p_Yos9p_Hrd1p_Hrd3p_Der1p_Usa1p_complex: YMR306W_M9_Survaliancecplx formation of misfoled protein_Yos9p_Hrd3p_Hrd1p_Usa1p_Der1p | YMR306W_M9_misf_G4 -> YMR306W_M9_misf_G5 | endoplasmic reticulum | - | - | -
YMR306W_cycle_accumulation: YMR306W M9 cycle accumulation | YMR306W_M9_misf -> YMR306W_M9_misf2 | endoplasmic reticulum | - | - | -
YMR306W_cycle_accumulation_sec_acc_Kar2p_complex: YMR306W M9 cycle accumulation sec acc kar2p complex | 450 H2O + 450 ATP + YMR306W_M9_misf2 -> 450 H+ + 450 phosphate + 450 ADP + YMR306W_M9_misfolding_acc | endoplasmic reticulum | - | - | -
YMR318C_folding_c: YMR318C folding into c | YMR318C_peptide -> YMR318C_folding | cytoplasm | - | - | -
YMR318C_misfold_c: YMR318C Misfolding | YMR318C_folding -> YMR318C_misfolding | cytoplasm | - | - | -
YMR318C_degradation_misfolding_c: YMR318C Misfolding | YMR318C_misfolding -> YMR318C_subunit | cytoplasm | - | - | -
r_YMR318C_subunit_degradation | 468 H2O + 468 ATP + YMR318C_subunit -> 468 H+ + 468 phosphate + 25 L-glutamate + 12 L-methionine + 19 L-alanine + 7 L-glutamine + 468 ADP + 20 L-aspartate + 38 L-glycine + 11 L-arginine + 10 L-asparagine + 26 L-serine + 10 L-cysteine + 11 L-histidine + 24 L-isoleucine + 18 L-proline + 12 L-threonine + 4 L-tryptophan + 17 L-tyrosine + 24 L-leucine + 30 L-lysine + 11 L-phenylalanine + 32 L-valine | cytoplasm | - | - | -
YMR319C_Post_translation_PSTA_sec_RAC_complex | YMR319C_peptide -> YMR319C_translocate_1 | cytoplasm | - | - | -
YMR319C_Post_translation_PSTA_sec_Ssa1_Ydj1_Snl1_complex | H2O + ATP + YMR319C_translocate_1 -> H+ + phosphate + ADP + YMR319C_translocate_2 | cytoplasm | - | - | -
YMR319C_Post_translation_PSTA_sec_SEC61SEC63C_complex | YMR319C_translocate_2 -> YMR319C_translocate_3 | cytoplasm | - | - | -
YMR322C_folding_c: YMR322C folding into c | YMR322C_peptide -> YMR322C_folding | cytoplasm | - | - | -
YMR322C_misfold_c: YMR322C Misfolding | YMR322C_folding -> YMR322C_misfolding | cytoplasm | - | - | -
YMR322C_degradation_misfolding_c: YMR322C Misfolding | YMR322C_misfolding -> YMR322C_subunit | cytoplasm | - | - | -
r_YMR322C_subunit_degradation | 308 H2O + 308 ATP + YMR322C_subunit -> 308 H+ + 308 phosphate + 12 L-glutamate + 3 L-methionine + 23 L-alanine + L-glutamine + 308 ADP + 15 L-aspartate + 21 L-glycine + 9 L-arginine + 12 L-asparagine + 15 L-serine + L-cysteine + 6 L-histidine + 19 L-isoleucine + 9 L-proline + 16 L-threonine + 2 L-tryptophan + 10 L-tyrosine + 18 L-leucine + 19 L-lysine + 15 L-phenylalanine + 12 L-valine | cytoplasm | - | - | -
YMR323W_folding_c: YMR323W folding into c | YMR323W_peptide -> YMR323W_folding | cytoplasm | - | - | -
YMR323W_misfold_c: YMR323W Misfolding | YMR323W_folding -> YMR323W_misfolding | cytoplasm | - | - | -
YMR323W_degradation_misfolding_c: YMR323W Misfolding | YMR323W_misfolding -> YMR323W_subunit | cytoplasm | - | - | -
r_YMR323W_subunit_degradation | 568 H2O + 568 ATP + YMR323W_subunit -> 568 H+ + 568 phosphate + 30 L-glutamate + 9 L-methionine + 46 L-alanine + 11 L-glutamine + 568 ADP + 27 L-aspartate + 38 L-glycine + 17 L-arginine + 21 L-asparagine + 32 L-serine + 7 L-cysteine + 10 L-histidine + 33 L-isoleucine + 16 L-proline + 19 L-threonine + 5 L-tryptophan + 14 L-tyrosine + 37 L-leucine + 26 L-lysine + 12 L-phenylalanine + 28 L-valine | cytoplasm | - | - | -
YNL009W_folding_c: YNL009W folding into c | YNL009W_peptide -> YNL009W_folding | cytoplasm | - | - | -
YNL009W_misfold_c: YNL009W Misfolding | YNL009W_folding -> YNL009W_misfolding | cytoplasm | - | - | -
YNL009W_degradation_misfolding_c: YNL009W Misfolding | YNL009W_misfolding -> YNL009W_subunit | cytoplasm | - | - | -
r_YNL009W_subunit_degradation | 546 H2O + 546 ATP + YNL009W_subunit -> 546 H+ + 546 phosphate + 24 L-glutamate + 16 L-methionine + 24 L-alanine + 15 L-glutamine + 546 ADP + 31 L-aspartate + 27 L-glycine + 19 L-arginine + 18 L-asparagine + 22 L-serine + 2 L-cysteine + 7 L-histidine + 36 L-isoleucine + 12 L-proline + 29 L-threonine + 4 L-tryptophan + 12 L-tyrosine + 35 L-leucine + 47 L-lysine + 21 L-phenylalanine + 20 L-valine | cytoplasm | - | - | -
YNL029C_co_translation_TC_sec_SRPC_complex: YNL029C signal peptide recognition | YNL029C_peptide -> YNL029C_translocate_1 | cytoplasm | - | - | -
YNL029C_co_translation_TC_sec_SRC_complex: YNL029C signal peptide recognition | YNL029C_translocate_1 -> YNL029C_translocate_2 | cytoplasm | - | - | -
YNL029C_co_translation_TC_sec_SEC61C_complex: Biding of YNL029C-SRPC-SRC to the translocator SEC61C SRCPC and SRC dissociation | 2 H2O + 2 GTP + YNL029C_translocate_2 -> H+ + 2 phosphate + 2 GDP + YNL029C_translocate_3 | cytoplasm | - | - | -
YNL029C_co_translation_TC_sec_SSH1C_complex: Biding of YNL029C-SRPC-SRC to the translocator SEC61C alternative SRCPC and SRC dissociation | 2 H2O + 2 GTP + YNL029C_translocate_2 -> H+ + 2 phosphate + 2 GDP + YNL029C_translocate_3 | cytoplasm | - | - | -
YNL029C_ERNG_NG_sec_OSTC_complex: YNL029C_ERNG_NG_OSTC_complex ER N-glycosylation | Glucose(3)Mannose(9)GlucoseNAc(2)-PP-dolichol + YNL029C -> dolichyl phosphate + YNL029C_G3M9 | endoplasmic reticulum | - | - | -
YNL029C_ERNG_FLI_NG_sec_Cwh41p_complex: YNL029C_ERNG_FLI_NG_Cwh41p_complex ER Glycan trimming I | H2O + YNL029C_G3M9 -> D-glucose + YNL029C_G2M9 | endoplasmic reticulum | - | - | -
YNL029C_ERNG_FLII_NG_sec_Rot2p_complex: YNL029C_ERNG_FLII_NG_Rot2p_complex ER Glycan trimming II | H2O + YNL029C_G2M9 -> D-glucose + YNL029C_G1M9 | endoplasmic reticulum | - | - | -
YNL029C_ERNG_FLIII_NG_sec_Rot2p_complex: YNL029C_ERNG_FLIII_NG_Rot2p_complex ER Glycan trimming III | H2O + YNL029C_G1M9 -> D-glucose + YNL029C_M9 | endoplasmic reticulum | - | - | -
YNL029C_ERNG_FLIV_NG_sec_Mns1p_complex: YNL029C_ERNG_FLIV_NG_Mns1p_complex ER demanosylation I | H2O + YNL029C_M9 -> D-mannose + YNL029C_M8 | endoplasmic reticulum | - | - | -
YNL029C_COPII_TransM_ERGL1B_sec_Sec12p_Sar1p_Sec23p_Sec24p_Bet1p_Bos1p_complex: YNL029C_M8_COPII_TransM_ERGL1B_sec_Sec12p_Sar1p_Sec23p_Sec24p_Bet1p_Bos1p_complex Pre budding complex forming for soluble proteins | H2O + GTP + YNL029C_M8 -> H+ + phosphate + GDP + YNL029C_M8_COP_coated | endoplasmic reticulum | - | - | -
YNL029C_misfold_ERAD_sec_Kar2p_complex: YNL029C M9 ERAD misfold sec Kar2p complex | 13 H2O + 13 ATP + YNL029C_M9 -> 13 H+ + 13 phosphate + 13 ADP + YNL029C_M9_misf | endoplasmic reticulum | - | - | -
YNL029C_ERAD2B: YNL029C M9 ERAD2B | YNL029C_M9_misf -> YNL029C_M9_misf_G1 | endoplasmic reticulum | - | - | -
YNL029C_ERAD3A_sec_Mns1p_complex: YNL029C_M9_ER demanosylation_s_ERAD3A_sec_Mns1p_complex | H2O + YNL029C_M9_misf_G1 -> D-mannose + YNL029C_M9_misf_G2 | endoplasmic reticulum | - | - | -
YNL029C_ERAD4A_sec_Mnl1p_Pdi1p_complex: YNL029C_M9_ERNG_FL_NG_Htm1p_Pdi1P complex ER demanosylation | H2O + YNL029C_M9_misf_G2 -> D-mannose + YNL029C_M9_misf_G3 | endoplasmic reticulum | - | - | -
YNL029C_ERAD5B: YNL029C M9 GPImisfoldII | YNL029C_M9_misf_G3 -> YNL029C_M9_misf_G4 | endoplasmic reticulum | - | - | -
YNL029C_ERADM_sec_Cue1p_Ubc6p_Ubc7p_Hrd1p_Hrd3p_Der1p_complex: YNL029C M9 sec Cue1p Ubc6p Ubc7p Hrd1p Hrd3p Der1p complex | YNL029C_M9_misf_G4 -> YNL029C_M9_misf_G5 | endoplasmic reticulum | - | - | -
YNL029C_ERADM2_sec_Cue1p_Ubc6p_Ubc7p_Doa10p_complex: YNL029C M9 ERADM2 sec Cue1p Ubc6p Ubc7p Doa10p complex | YNL029C_M9_misf_G4 -> YNL029C_M9_misf_G5 | endoplasmic reticulum | - | - | -
YNL029C_cycle_accumulation: YNL029C M9 cycle accumulation | YNL029C_M9_misf -> YNL029C_M9_misf2 | endoplasmic reticulum | - | - | -
YNL029C_cycle_accumulation_sec_acc_Kar2p_complex: YNL029C M9 cycle accumulation sec acc kar2p complex | 130 H2O + 130 ATP + YNL029C_M9_misf2 -> 130 H+ + 130 phosphate + 130 ADP + YNL029C_M9_misfolding_acc | endoplasmic reticulum | - | - | -
YNL036W_folding_c: YNL036W folding into c | YNL036W_peptide -> YNL036W_folding | cytoplasm | - | - | -
YNL036W_misfold_c: YNL036W Misfolding | YNL036W_folding -> YNL036W_misfolding | cytoplasm | - | - | -
YNL036W_degradation_misfolding_c: YNL036W Misfolding | YNL036W_misfolding -> YNL036W_subunit | cytoplasm | - | - | -
r_YNL036W_subunit_degradation | 287 H2O + 287 ATP + YNL036W_subunit -> 287 H+ + 287 phosphate + 12 L-glutamate + 4 L-methionine + 11 L-alanine + 12 L-glutamine + 287 ADP + 9 L-aspartate + 10 L-glycine + 5 L-arginine + 19 L-asparagine + 16 L-serine + 9 L-cysteine + 10 L-histidine + 14 L-isoleucine + 7 L-proline + 18 L-threonine + 2 L-tryptophan + 8 L-tyrosine + 23 L-leucine + 14 L-lysine + 6 L-phenylalanine + 13 L-valine | cytoplasm | - | - | -
YNL038W_Post_translation_PSTB_sec_Sgt2_Get4_Get5_complex | YNL038W_peptide -> YNL038W_translocate_1 | cytoplasm | - | - | -
YNL038W_Post_translation_PSTB_sec_Get3_complex | H2O + ATP + YNL038W_translocate_1 -> H+ + phosphate + ADP + YNL038W_translocate_2 | cytoplasm | - | - | -
YNL045W_folding_c: YNL045W folding into c | YNL045W_peptide -> YNL045W_folding | cytoplasm | - | - | -
YNL045W_misfold_c: YNL045W Misfolding | YNL045W_folding -> YNL045W_misfolding | cytoplasm | - | - | -
YNL045W_degradation_misfolding_c: YNL045W Misfolding | YNL045W_misfolding -> YNL045W_subunit | cytoplasm | - | - | -
r_YNL045W_subunit_degradation | 872 H2O + 872 ATP + YNL045W_subunit -> 872 H+ + 872 phosphate + 39 L-glutamate + 10 L-methionine + 35 L-alanine + 25 L-glutamine + 872 ADP + 46 L-aspartate + 28 L-glycine + 29 L-arginine + 33 L-asparagine + 53 L-serine + 6 L-cysteine + 21 L-histidine + 42 L-isoleucine + 34 L-proline + 42 L-threonine + 13 L-tryptophan + 23 L-tyrosine + 66 L-leucine + 46 L-lysine + 47 L-phenylalanine + 34 L-valine | cytoplasm | - | - | -
YNL048W_co_translation_TC_sec_SRPC_complex: YNL048W signal peptide recognition | YNL048W_peptide -> YNL048W_translocate_1 | cytoplasm | - | - | -
YNL048W_co_translation_TC_sec_SRC_complex: YNL048W signal peptide recognition | YNL048W_translocate_1 -> YNL048W_translocate_2 | cytoplasm | - | - | -
YNL048W_co_translation_TC_sec_SEC61C_complex: Biding of YNL048W-SRPC-SRC to the translocator SEC61C SRCPC and SRC dissociation | 2 H2O + 2 GTP + YNL048W_translocate_2 -> H+ + 2 phosphate + 2 GDP + YNL048W_translocate_3 | cytoplasm | - | - | -
YNL048W_co_translation_TC_sec_SSH1C_complex: Biding of YNL048W-SRPC-SRC to the translocator SEC61C alternative SRCPC and SRC dissociation | 2 H2O + 2 GTP + YNL048W_translocate_2 -> H+ + 2 phosphate + 2 GDP + YNL048W_translocate_3 | cytoplasm | - | - | -
YNL048W_ERNG_NG_sec_OSTC_complex: YNL048W_ERNG_NG_OSTC_complex ER N-glycosylation | 4 Glucose(3)Mannose(9)GlucoseNAc(2)-PP-dolichol + YNL048W -> 4 dolichyl phosphate + YNL048W_G3M9 | endoplasmic reticulum | - | - | -
YNL048W_ERNG_FLI_NG_sec_Cwh41p_complex: YNL048W_ERNG_FLI_NG_Cwh41p_complex ER Glycan trimming I | 4 H2O + YNL048W_G3M9 -> 4 D-glucose + YNL048W_G2M9 | endoplasmic reticulum | - | - | -
YNL048W_ERNG_FLII_NG_sec_Rot2p_complex: YNL048W_ERNG_FLII_NG_Rot2p_complex ER Glycan trimming II | 4 H2O + YNL048W_G2M9 -> 4 D-glucose + YNL048W_G1M9 | endoplasmic reticulum | - | - | -
YNL048W_ERNG_FLIII_NG_sec_Rot2p_complex: YNL048W_ERNG_FLIII_NG_Rot2p_complex ER Glycan trimming III | 4 H2O + YNL048W_G1M9 -> 4 D-glucose + YNL048W_M9 | endoplasmic reticulum | - | - | -
YNL048W_ERNG_FLIV_NG_sec_Mns1p_complex: YNL048W_ERNG_FLIV_NG_Mns1p_complex ER demanosylation I | 4 H2O + YNL048W_M9 -> 4 D-mannose + YNL048W_M8 | endoplasmic reticulum | - | - | -
YNL048W_COPII_TransM_ERGL1B_sec_Sec12p_Sar1p_Sec23p_Sec24p_Bet1p_Bos1p_complex: YNL048W_M8_COPII_TransM_ERGL1B_sec_Sec12p_Sar1p_Sec23p_Sec24p_Bet1p_Bos1p_complex Pre budding complex forming for soluble proteins | H2O + GTP + YNL048W_M8 -> H+ + phosphate + GDP + YNL048W_M8_COP_coated | endoplasmic reticulum | - | - | -
YNL048W_misfold_ERAD_sec_Kar2p_complex: YNL048W M9 ERAD misfold sec Kar2p complex | 14 H2O + 14 ATP + YNL048W_M9 -> 14 H+ + 14 phosphate + 14 ADP + YNL048W_M9_misf | endoplasmic reticulum | - | - | -
YNL048W_ERAD2B: YNL048W M9 ERAD2B | YNL048W_M9_misf -> YNL048W_M9_misf_G1 | endoplasmic reticulum | - | - | -
YNL048W_ERAD3A_sec_Mns1p_complex: YNL048W_M9_ER demanosylation_s_ERAD3A_sec_Mns1p_complex | 4 H2O + YNL048W_M9_misf_G1 -> 4 D-mannose + YNL048W_M9_misf_G2 | endoplasmic reticulum | - | - | -
YNL048W_ERAD4A_sec_Mnl1p_Pdi1p_complex: YNL048W_M9_ERNG_FL_NG_Htm1p_Pdi1P complex ER demanosylation | 4 H2O + YNL048W_M9_misf_G2 -> 4 D-mannose + YNL048W_M9_misf_G3 | endoplasmic reticulum | - | - | -
YNL048W_ERAD5B: YNL048W M9 GPImisfoldII | YNL048W_M9_misf_G3 -> YNL048W_M9_misf_G4 | endoplasmic reticulum | - | - | -
YNL048W_ERADM_sec_Cue1p_Ubc6p_Ubc7p_Hrd1p_Hrd3p_Der1p_complex: YNL048W M9 sec Cue1p Ubc6p Ubc7p Hrd1p Hrd3p Der1p complex | YNL048W_M9_misf_G4 -> YNL048W_M9_misf_G5 | endoplasmic reticulum | - | - | -
YNL048W_ERADM2_sec_Cue1p_Ubc6p_Ubc7p_Doa10p_complex: YNL048W M9 ERADM2 sec Cue1p Ubc6p Ubc7p Doa10p complex | YNL048W_M9_misf_G4 -> YNL048W_M9_misf_G5 | endoplasmic reticulum | - | - | -
YNL048W_cycle_accumulation: YNL048W M9 cycle accumulation | YNL048W_M9_misf -> YNL048W_M9_misf2 | endoplasmic reticulum | - | - | -
YNL048W_cycle_accumulation_sec_acc_Kar2p_complex: YNL048W M9 cycle accumulation sec acc kar2p complex | 140 H2O + 140 ATP + YNL048W_M9_misf2 -> 140 H+ + 140 phosphate + 140 ADP + YNL048W_M9_misfolding_acc | endoplasmic reticulum | - | - | -
YNL065W_Post_translation_PSTA_sec_RAC_complex | YNL065W_peptide -> YNL065W_translocate_1 | cytoplasm | - | - | -
YNL065W_Post_translation_PSTA_sec_Ssa1_Ydj1_Snl1_complex | H2O + ATP + YNL065W_translocate_1 -> H+ + phosphate + ADP + YNL065W_translocate_2 | cytoplasm | - | - | -
YNL065W_Post_translation_PSTA_sec_SEC61SEC63C_complex | YNL065W_translocate_2 -> YNL065W_translocate_3 | cytoplasm | - | - | -
YNL092W_folding_c: YNL092W folding into c | YNL092W_peptide -> YNL092W_folding | cytoplasm | - | - | -
YNL092W_misfold_c: YNL092W Misfolding | YNL092W_folding -> YNL092W_misfolding | cytoplasm | - | - | -
YNL092W_degradation_misfolding_c: YNL092W Misfolding | YNL092W_misfolding -> YNL092W_subunit | cytoplasm | - | - | -
r_YNL092W_subunit_degradation | 520 H2O + 520 ATP + YNL092W_subunit -> 520 H+ + 520 phosphate + 26 L-glutamate + 13 L-methionine + 20 L-alanine + 12 L-glutamine + 520 ADP + 21 L-aspartate + 26 L-glycine + 17 L-arginine + 26 L-asparagine + 36 L-serine + 11 L-cysteine + 9 L-histidine + 31 L-isoleucine + 17 L-proline + 15 L-threonine + 6 L-tryptophan + 22 L-tyrosine + 36 L-leucine + 22 L-lysine + 17 L-phenylalanine + 18 L-valine | cytoplasm | - | - | -
YNL101W_Post_translation_PSTA_sec_RAC_complex | YNL101W_peptide -> YNL101W_translocate_1 | cytoplasm | - | - | -
YNL101W_Post_translation_PSTA_sec_Ssa1_Ydj1_Snl1_complex | H2O + ATP + YNL101W_translocate_1 -> H+ + phosphate + ADP + YNL101W_translocate_2 | cytoplasm | - | - | -
YNL101W_Post_translation_PSTA_sec_SEC61SEC63C_complex | YNL101W_translocate_2 -> YNL101W_translocate_3 | cytoplasm | - | - | -
YNL104C_folding_c: YNL104C folding into c | YNL104C_peptide -> YNL104C_folding | cytoplasm | - | - | -
YNL104C_misfold_c: YNL104C Misfolding | YNL104C_folding -> YNL104C_misfolding | cytoplasm | - | - | -
YNL104C_degradation_misfolding_c: YNL104C Misfolding | YNL104C_misfolding -> YNL104C_subunit | cytoplasm | - | - | -
r_YNL104C_subunit_degradation | 804 H2O + 804 ATP + YNL104C_subunit -> 804 H+ + 804 phosphate + 44 L-glutamate + 10 L-methionine + 56 L-alanine + 22 L-glutamine + 804 ADP + 37 L-aspartate + 38 L-glycine + 33 L-arginine + 34 L-asparagine + 55 L-serine + 9 L-cysteine + 12 L-histidine + 35 L-isoleucine + 27 L-proline + 30 L-threonine + 7 L-tryptophan + 20 L-tyrosine + 41 L-leucine + 37 L-lysine + 23 L-phenylalanine + 50 L-valine | cytoplasm | - | - | -
YNL106C_folding_c: YNL106C folding into c | YNL106C_peptide -> YNL106C_folding | cytoplasm | - | - | -
YNL106C_misfold_c: YNL106C Misfolding | YNL106C_folding -> YNL106C_misfolding | cytoplasm | - | - | -
YNL106C_degradation_misfolding_c: YNL106C Misfolding | YNL106C_misfolding -> YNL106C_subunit | cytoplasm | - | - | -
r_YNL106C_subunit_degradation | 1537 H2O + 1537 ATP + YNL106C_subunit -> 1537 H+ + 1537 phosphate + 71 L-glutamate + 14 L-methionine + 57 L-alanine + 41 L-glutamine + 1537 ADP + 69 L-aspartate + 59 L-glycine + 63 L-arginine + 63 L-asparagine + 123 L-serine + 14 L-cysteine + 25 L-histidine + 76 L-isoleucine + 70 L-proline + 75 L-threonine + 9 L-tryptophan + 40 L-tyrosine + 105 L-leucine + 91 L-lysine + 56 L-phenylalanine + 63 L-valine | cytoplasm | - | - | -
YNL117W_folding_c: YNL117W folding into c | YNL117W_peptide -> YNL117W_folding | cytoplasm | - | - | -
YNL117W_misfold_c: YNL117W Misfolding | YNL117W_folding -> YNL117W_misfolding | cytoplasm | - | - | -
YNL117W_degradation_misfolding_c: YNL117W Misfolding | YNL117W_misfolding -> YNL117W_subunit | cytoplasm | - | - | -
r_YNL117W_subunit_degradation | 720 H2O + 720 ATP + YNL117W_subunit -> 720 H+ + 720 phosphate + 33 L-glutamate + 16 L-methionine + 36 L-alanine + 18 L-glutamine + 720 ADP + 31 L-aspartate + 30 L-glycine + 26 L-arginine + 39 L-asparagine + 23 L-serine + 6 L-cysteine + 14 L-histidine + 39 L-isoleucine + 33 L-proline + 37 L-threonine + 8 L-tryptophan + 19 L-tyrosine + 55 L-leucine + 36 L-lysine + 21 L-phenylalanine + 35 L-valine | cytoplasm | - | - | -
YNL141W_folding_c: YNL141W folding into c | YNL141W_peptide -> YNL141W_folding | cytoplasm | - | - | -
YNL141W_misfold_c: YNL141W Misfolding | YNL141W_folding -> YNL141W_misfolding | cytoplasm | - | - | -
YNL141W_degradation_misfolding_c: YNL141W Misfolding | YNL141W_misfolding -> YNL141W_subunit | cytoplasm | - | - | -
r_YNL141W_subunit_degradation | 451 H2O + 451 ATP + YNL141W_subunit -> 451 H+ + 451 phosphate + 27 L-glutamate + 4 L-methionine + 18 L-alanine + 14 L-glutamine + 451 ADP + 28 L-aspartate + 18 L-glycine + 12 L-arginine + 9 L-asparagine + 23 L-serine + 7 L-cysteine + 13 L-histidine + 18 L-isoleucine + 17 L-proline + 16 L-threonine + 4 L-tryptophan + 12 L-tyrosine + 41 L-leucine + 26 L-lysine + 20 L-phenylalanine + 21 L-valine | cytoplasm | - | - | -
YNL142W_co_translation_TC_sec_SRPC_complex: YNL142W signal peptide recognition | YNL142W_peptide -> YNL142W_translocate_1 | cytoplasm | - | - | -
YNL142W_co_translation_TC_sec_SRC_complex: YNL142W signal peptide recognition | YNL142W_translocate_1 -> YNL142W_translocate_2 | cytoplasm | - | - | -
YNL142W_co_translation_TC_sec_SEC61C_complex: Biding of YNL142W-SRPC-SRC to the translocator SEC61C SRCPC and SRC dissociation | 2 H2O + 2 GTP + YNL142W_translocate_2 -> H+ + 2 phosphate + 2 GDP + YNL142W_translocate_3 | cytoplasm | - | - | -
YNL142W_co_translation_TC_sec_SSH1C_complex: Biding of YNL142W-SRPC-SRC to the translocator SEC61C alternative SRCPC and SRC dissociation | 2 H2O + 2 GTP + YNL142W_translocate_2 -> H+ + 2 phosphate + 2 GDP + YNL142W_translocate_3 | cytoplasm | - | - | -
YNL142W_ERNG_NG_sec_OSTC_complex: YNL142W_ERNG_NG_OSTC_complex ER N-glycosylation | Glucose(3)Mannose(9)GlucoseNAc(2)-PP-dolichol + YNL142W -> dolichyl phosphate + YNL142W_G3M9 | endoplasmic reticulum | - | - | -
YNL142W_ERNG_FLI_NG_sec_Cwh41p_complex: YNL142W_ERNG_FLI_NG_Cwh41p_complex ER Glycan trimming I | H2O + YNL142W_G3M9 -> D-glucose + YNL142W_G2M9 | endoplasmic reticulum | - | - | -
YNL142W_ERNG_FLII_NG_sec_Rot2p_complex: YNL142W_ERNG_FLII_NG_Rot2p_complex ER Glycan trimming II | H2O + YNL142W_G2M9 -> D-glucose + YNL142W_G1M9 | endoplasmic reticulum | - | - | -
YNL142W_ERNG_FLIII_NG_sec_Rot2p_complex: YNL142W_ERNG_FLIII_NG_Rot2p_complex ER Glycan trimming III | H2O + YNL142W_G1M9 -> D-glucose + YNL142W_M9 | endoplasmic reticulum | - | - | -
YNL142W_ERNG_FLIV_NG_sec_Mns1p_complex: YNL142W_ERNG_FLIV_NG_Mns1p_complex ER demanosylation I | H2O + YNL142W_M9 -> D-mannose + YNL142W_M8 | endoplasmic reticulum | - | - | -
YNL142W_COPII_TransM_ERGL1B_sec_Sec12p_Sar1p_Sec23p_Sec24p_Bet1p_Bos1p_complex: YNL142W_M8_COPII_TransM_ERGL1B_sec_Sec12p_Sar1p_Sec23p_Sec24p_Bet1p_Bos1p_complex Pre budding complex forming for soluble proteins | H2O + GTP + YNL142W_M8 -> H+ + phosphate + GDP + YNL142W_M8_COP_coated | endoplasmic reticulum | - | - | -
YNL142W_misfold_ERAD_sec_Kar2p_complex: YNL142W M9 ERAD misfold sec Kar2p complex | 13 H2O + 13 ATP + YNL142W_M9 -> 13 H+ + 13 phosphate + 13 ADP + YNL142W_M9_misf | endoplasmic reticulum | - | - | -
YNL142W_ERAD2B: YNL142W M9 ERAD2B | YNL142W_M9_misf -> YNL142W_M9_misf_G1 | endoplasmic reticulum | - | - | -
YNL142W_ERAD3A_sec_Mns1p_complex: YNL142W_M9_ER demanosylation_s_ERAD3A_sec_Mns1p_complex | H2O + YNL142W_M9_misf_G1 -> D-mannose + YNL142W_M9_misf_G2 | endoplasmic reticulum | - | - | -
YNL142W_ERAD4A_sec_Mnl1p_Pdi1p_complex: YNL142W_M9_ERNG_FL_NG_Htm1p_Pdi1P complex ER demanosylation | H2O + YNL142W_M9_misf_G2 -> D-mannose + YNL142W_M9_misf_G3 | endoplasmic reticulum | - | - | -
YNL142W_ERAD5B: YNL142W M9 GPImisfoldII | YNL142W_M9_misf_G3 -> YNL142W_M9_misf_G4 | endoplasmic reticulum | - | - | -
YNL142W_ERADL_sec_Cue1p_Ubc6p_Ubc7p_Yos9p_Hrd1p_Hrd3p_Der1p_Usa1p_complex: YNL142W_M9_Survaliancecplx formation of misfoled protein_Yos9p_Hrd3p_Hrd1p_Usa1p_Der1p | YNL142W_M9_misf_G4 -> YNL142W_M9_misf_G5 | endoplasmic reticulum | - | - | -
YNL142W_cycle_accumulation: YNL142W M9 cycle accumulation | YNL142W_M9_misf -> YNL142W_M9_misf2 | endoplasmic reticulum | - | - | -
YNL142W_cycle_accumulation_sec_acc_Kar2p_complex: YNL142W M9 cycle accumulation sec acc kar2p complex | 130 H2O + 130 ATP + YNL142W_M9_misf2 -> 130 H+ + 130 phosphate + 130 ADP + YNL142W_M9_misfolding_acc | endoplasmic reticulum | - | - | -
YNL191W_folding_c: YNL191W folding into c | YNL191W_peptide -> YNL191W_folding | cytoplasm | - | - | -
YNL191W_misfold_c: YNL191W Misfolding | YNL191W_folding -> YNL191W_misfolding | cytoplasm | - | - | -
YNL191W_degradation_misfolding_c: YNL191W Misfolding | YNL191W_misfolding -> YNL191W_subunit | cytoplasm | - | - | -
r_YNL191W_subunit_degradation | 464 H2O + 464 ATP + YNL191W_subunit -> 464 H+ + 464 phosphate + 21 L-glutamate + 7 L-methionine + 24 L-alanine + 8 L-glutamine + 464 ADP + 23 L-aspartate + 20 L-glycine + 22 L-arginine + 16 L-asparagine + 28 L-serine + 6 L-cysteine + 11 L-histidine + 20 L-isoleucine + 19 L-proline + 25 L-threonine + 3 L-tryptophan + 12 L-tyrosine + 37 L-leucine + 21 L-lysine + 17 L-phenylalanine + 18 L-valine | cytoplasm | - | - | -
YNL192W_Post_translation_PSTA_sec_RAC_complex | YNL192W_peptide -> YNL192W_translocate_1 | cytoplasm | - | - | -
YNL192W_Post_translation_PSTA_sec_Ssa1_Ydj1_Snl1_complex | H2O + ATP + YNL192W_translocate_1 -> H+ + phosphate + ADP + YNL192W_translocate_2 | cytoplasm | - | - | -
YNL192W_Post_translation_PSTA_sec_SEC61SEC63C_complex | YNL192W_translocate_2 -> YNL192W_translocate_3 | cytoplasm | - | - | -
YNL219C_co_translation_TC_sec_SRPC_complex: YNL219C signal peptide recognition | YNL219C_peptide -> YNL219C_translocate_1 | cytoplasm | - | - | -
YNL219C_co_translation_TC_sec_SRC_complex: YNL219C signal peptide recognition | YNL219C_translocate_1 -> YNL219C_translocate_2 | cytoplasm | - | - | -
YNL219C_co_translation_TC_sec_SEC61C_complex: Biding of YNL219C-SRPC-SRC to the translocator SEC61C SRCPC and SRC dissociation | 2 H2O + 2 GTP + YNL219C_translocate_2 -> H+ + 2 phosphate + 2 GDP + YNL219C_translocate_3 | cytoplasm | - | - | -
YNL219C_co_translation_TC_sec_SSH1C_complex: Biding of YNL219C-SRPC-SRC to the translocator SEC61C alternative SRCPC and SRC dissociation | 2 H2O + 2 GTP + YNL219C_translocate_2 -> H+ + 2 phosphate + 2 GDP + YNL219C_translocate_3 | cytoplasm | - | - | -
YNL220W_folding_c: YNL220W folding into c | YNL220W_peptide -> YNL220W_folding | cytoplasm | - | - | -
YNL220W_misfold_c: YNL220W Misfolding | YNL220W_folding -> YNL220W_misfolding | cytoplasm | - | - | -
YNL220W_degradation_misfolding_c: YNL220W Misfolding | YNL220W_misfolding -> YNL220W_subunit | cytoplasm | - | - | -
r_YNL220W_subunit_degradation | 562 H2O + 562 ATP + YNL220W_subunit -> 562 H+ + 562 phosphate + 31 L-glutamate + 6 L-methionine + 19 L-alanine + 10 L-glutamine + 562 ADP + 24 L-aspartate + 45 L-glycine + 20 L-arginine + 19 L-asparagine + 19 L-serine + 3 L-cysteine + 9 L-histidine + 23 L-isoleucine + 17 L-proline + 26 L-threonine + 5 L-tryptophan + 18 L-tyrosine + 45 L-leucine + 37 L-lysine + 17 L-phenylalanine + 41 L-valine | cytoplasm | - | - | -
YNL229C_folding_c: YNL229C folding into c | YNL229C_peptide -> YNL229C_folding | cytoplasm | - | - | -
YNL229C_misfold_c: YNL229C Misfolding | YNL229C_folding -> YNL229C_misfolding | cytoplasm | - | - | -
YNL229C_degradation_misfolding_c: YNL229C Misfolding | YNL229C_misfolding -> YNL229C_subunit | cytoplasm | - | - | -
r_YNL229C_subunit_degradation | 460 H2O + 460 ATP + YNL229C_subunit -> 460 H+ + 460 phosphate + 21 L-glutamate + 11 L-methionine + 25 L-alanine + 18 L-glutamine + 460 ADP + 15 L-aspartate + 19 L-glycine + 19 L-arginine + 46 L-asparagine + 27 L-serine + 11 L-histidine + 18 L-isoleucine + 12 L-proline + 16 L-threonine + 6 L-tryptophan + 11 L-tyrosine + 26 L-leucine + 11 L-lysine + 19 L-phenylalanine + 24 L-valine | cytoplasm | - | - | -
YNL241C_folding_c: YNL241C folding into c | YNL241C_peptide -> YNL241C_folding | cytoplasm | - | - | -
YNL241C_misfold_c: YNL241C Misfolding | YNL241C_folding -> YNL241C_misfolding | cytoplasm | - | - | -
YNL241C_degradation_misfolding_c: YNL241C Misfolding | YNL241C_misfolding -> YNL241C_subunit | cytoplasm | - | - | -
r_YNL241C_subunit_degradation | 656 H2O + 656 ATP + YNL241C_subunit -> 656 H+ + 656 phosphate + 38 L-glutamate + 12 L-methionine + 29 L-alanine + 15 L-glutamine + 656 ADP + 37 L-aspartate + 32 L-glycine + 25 L-arginine + 21 L-asparagine + 30 L-serine + L-cysteine + 10 L-histidine + 27 L-isoleucine + 29 L-proline + 22 L-threonine + 5 L-tryptophan + 21 L-tyrosine + 45 L-leucine + 43 L-lysine + 27 L-phenylalanine + 37 L-valine | cytoplasm | - | - | -
YNL247W_folding_c: YNL247W folding into c | YNL247W_peptide -> YNL247W_folding | cytoplasm | - | - | -
YNL247W_misfold_c: YNL247W Misfolding | YNL247W_folding -> YNL247W_misfolding | cytoplasm | - | - | -
YNL247W_degradation_misfolding_c: YNL247W Misfolding | YNL247W_misfolding -> YNL247W_subunit | cytoplasm | - | - | -
r_YNL247W_subunit_degradation | 997 H2O + 997 ATP + YNL247W_subunit -> 997 H+ + 997 phosphate + 53 L-glutamate + 13 L-methionine + 49 L-alanine + 37 L-glutamine + 997 ADP + 53 L-aspartate + 34 L-glycine + 24 L-arginine + 50 L-asparagine + 54 L-serine + 6 L-cysteine + 16 L-histidine + 51 L-isoleucine + 30 L-proline + 43 L-threonine + 14 L-tryptophan + 21 L-tyrosine + 66 L-leucine + 77 L-lysine + 38 L-phenylalanine + 39 L-valine | cytoplasm | - | - | -
YNL268W_Post_translation_PSTA_sec_RAC_complex | YNL268W_peptide -> YNL268W_translocate_1 | cytoplasm | - | - | -
YNL268W_Post_translation_PSTA_sec_Ssa1_Ydj1_Snl1_complex | H2O + ATP + YNL268W_translocate_1 -> H+ + phosphate + ADP + YNL268W_translocate_2 | cytoplasm | - | - | -
YNL268W_Post_translation_PSTA_sec_SEC61SEC63C_complex | YNL268W_translocate_2 -> YNL268W_translocate_3 | cytoplasm | - | - | -
YNL270C_Post_translation_PSTA_sec_RAC_complex | YNL270C_peptide -> YNL270C_translocate_1 | cytoplasm | - | - | -
YNL270C_Post_translation_PSTA_sec_Ssa1_Ydj1_Snl1_complex | H2O + ATP + YNL270C_translocate_1 -> H+ + phosphate + ADP + YNL270C_translocate_2 | cytoplasm | - | - | -
YNL270C_Post_translation_PSTA_sec_SEC61SEC63C_complex | YNL270C_translocate_2 -> YNL270C_translocate_3 | cytoplasm | - | - | -
YNL274C_folding_c: YNL274C folding into c | YNL274C_peptide -> YNL274C_folding | cytoplasm | - | - | -
YNL274C_misfold_c: YNL274C Misfolding | YNL274C_folding -> YNL274C_misfolding | cytoplasm | - | - | -
YNL274C_degradation_misfolding_c: YNL274C Misfolding | YNL274C_misfolding -> YNL274C_subunit | cytoplasm | - | - | -
r_YNL274C_subunit_degradation | 455 H2O + 455 ATP + YNL274C_subunit -> 455 H+ + 455 phosphate + 32 L-glutamate + 7 L-methionine + 21 L-alanine + 11 L-glutamine + 455 ADP + 16 L-aspartate + 28 L-glycine + 18 L-arginine + 18 L-asparagine + 18 L-serine + 4 L-cysteine + 11 L-histidine + 22 L-isoleucine + 18 L-proline + 18 L-threonine + 3 L-tryptophan + 5 L-tyrosine + 33 L-leucine + 23 L-lysine + 13 L-phenylalanine + 32 L-valine | cytoplasm | - | - | -
YNL275W_Post_translation_PSTA_sec_RAC_complex | YNL275W_peptide -> YNL275W_translocate_1 | cytoplasm | - | - | -
YNL275W_Post_translation_PSTA_sec_Ssa1_Ydj1_Snl1_complex | H2O + ATP + YNL275W_translocate_1 -> H+ + phosphate + ADP + YNL275W_translocate_2 | cytoplasm | - | - | -
YNL275W_Post_translation_PSTA_sec_SEC61SEC63C_complex | YNL275W_translocate_2 -> YNL275W_translocate_3 | cytoplasm | - | - | -
YNL277W_folding_c: YNL277W folding into c | YNL277W_peptide -> YNL277W_folding | cytoplasm | - | - | -
YNL277W_misfold_c: YNL277W Misfolding | YNL277W_folding -> YNL277W_misfolding | cytoplasm | - | - | -
YNL277W_degradation_misfolding_c: YNL277W Misfolding | YNL277W_misfolding -> YNL277W_subunit | cytoplasm | - | - | -
r_YNL277W_subunit_degradation | 631 H2O + 631 ATP + YNL277W_subunit -> 631 H+ + 631 phosphate + 32 L-glutamate + 9 L-methionine + 37 L-alanine + 23 L-glutamine + 631 ADP + 25 L-aspartate + 32 L-glycine + 21 L-arginine + 20 L-asparagine + 51 L-serine + 7 L-cysteine + 9 L-histidine + 32 L-isoleucine + 19 L-proline + 32 L-threonine + 8 L-tryptophan + 16 L-tyrosine + 41 L-leucine + 25 L-lysine + 17 L-phenylalanine + 31 L-valine | cytoplasm | - | - | -
YNL280C_Post_translation_PSTA_sec_RAC_complex | YNL280C_peptide -> YNL280C_translocate_1 | cytoplasm | - | - | -